One subsystem of AGORA2 Gemella haemolysans ATCC 10379, a genome-scale metabolic model of Gemella haemolysans ATCC 10379, version 2.01: 14 reactions and 6 genes.
Reactions are grouped by the subsystem they have in other AGORA2 strains.

1. beta-fructofuranosidase, EC 3.2.1.26
   H2O + Sucrose 6-phosphate -> D-Fructose + D-Glucose 6-phosphate  (cytoplasm)
   Genes: g.2189.peg.727

2. glycogen synthase (ADPGlc), EC 2.4.1.21
   ADP alpha-D-glucoside(2-) -> ADP + Glycogen + H+  (cytoplasm)
   Genes: g.2189.peg.76

3. glycogen phosphorylase
   Glycogen + phosphate -> D-Glucose 1-phosphate  (cytoplasm)
   Genes: g.2189.peg.939 or g.2189.peg.765

4. 3 phospho D glyceroyl phosphate alpha D glucose 1 phosphate 6 phosphotransferase
   3-Phospho-D-glyceroyl phosphate + D-Glucose 1-phosphate <-> 3-Phospho-D-glycerate + Alpha-D-Glucose 1,6-bisphosphate  (cytoplasm)
   Genes: g.2189.peg.1044

5. Maltodextrin phosphorylase (maltopentaose), EC 2.4.1.1
   maltopentaose + phosphate <-> D-Glucose 1-phosphate + Maltotetraose  (cytoplasm)
   Genes: g.2189.peg.939

6. Maltodextrin phosphorylase (maltohexaose), EC 2.4.1.1
   Maltohexaose + phosphate <-> D-Glucose 1-phosphate + maltopentaose  (cytoplasm)
   Genes: g.2189.peg.939

7. Maltodextrin phosphorylase (maltoheptaose), EC 2.4.1.1
   maltoheptaose + phosphate <-> D-Glucose 1-phosphate + Maltohexaose  (cytoplasm)
   Genes: g.2189.peg.939

8. Amylomaltase (maltohexaose), EC 2.4.1.25
   Maltose + Maltohexaose -> D-glucose + maltoheptaose  (cytoplasm)
   Genes: g.2189.peg.894

9. Amylomaltase (maltopentaose), EC 2.4.1.25
   Maltose + maltopentaose -> D-glucose + Maltohexaose  (cytoplasm)
   Genes: g.2189.peg.894

10. Amylomaltase (maltotetraose), EC 2.4.1.25
   Maltose + Maltotetraose -> D-glucose + maltopentaose  (cytoplasm)
   Genes: g.2189.peg.894

11. maltose-6-phosphate hydrolase, EC 3.2.1.122
   H2O + Maltose 6-phosphate -> D-Glucose 6-phosphate + D-glucose  (cytoplasm)

12. Maltodextrin Glucosidase (Maltotriose), EC 3.2.1.20
   H2O + maltotriose -> D-glucose + Maltose  (cytoplasm)

13. Amylomaltase (maltotriose), EC 2.4.1.25
   Maltose + maltotriose -> D-glucose + Maltotetraose  (cytoplasm)
   Genes: g.2189.peg.894

14. pullulane hydrolysis by alpha-1,6 pullulanase and alpha-amylase, EC 3.2.1.41
   399 H2O + pullulan (n=1200 repeat units, alpha-1,4 and alph-1,6 bounds) -> 400 maltotriose  (extracellular)

Genes: g.2189.peg.894, g.2189.peg.727, g.2189.peg.1044, g.2189.peg.939, g.2189.peg.765, g.2189.peg.76

Subsystem: Starch and sucrose metabolism